Pyrimidine metabolism in Caldisphaera lagunensis (strain DSM 15908 / JCM 11604 / IC-154)
Subsystem of Path2Models BMID000000142133, a genome-scale metabolic model of Caldisphaera lagunensis (strain DSM 15908 / JCM 11604 / IC-154). It holds 39 reactions and 40 genes.
The model assigns no subsystems; reactions are grouped by the KEGG pathway of their KEGG reaction, so a group may be only a fragment of its pathway. Arrows are two-way because the pipeline did not curate directions.

1. ATP:UMP phosphotransferase, EC 2.7.4.14, 2.7.4.22, 2.7.4.25, 2.7.4.4
   UDP + ADP <=> ATP + UMP(2-)  (intracellular)
   Genes: pyrH or cmk

2. UMP:diphosphate phospho-alpha-D-ribosyltransferase, EC 2.4.2.9
   uracil + 5-phosphoribosyl diphosphate <=> diphosphate(3-) + UMP(2-)  (intracellular)
   Genes: upp

3. Orotidine-5'-phosphate:diphosphate phospho-alpha-D-ribosyl-transferase, EC 2.4.2.10
   orotate + 5-phosphoribosyl diphosphate <=> diphosphate(3-) + orotidine 5'-phosphate(3-)  (intracellular)
   Genes: pyrE

4. orotidine-5'-phosphate carboxy-lyase (UMP-forming), EC 4.1.1.23
   H(+) + orotidine 5'-phosphate(3-) <=> CO(2) + UMP(2-)  (intracellular)
   Genes: pyrF

5. Uridine 5'-monophosphate phosphohydrolase, EC 3.1.3.1, 3.1.3.2, 3.1.3.25, 3.1.3.31, 3.1.3.5, 3.1.4.16
   H2O + UMP(2-) <=> uridine + phosphate  (intracellular)
   Genes: surE

6. Uridine:phosphate alpha-D-ribosyltransferase, EC 2.4.2.2, 2.4.2.3
   uridine + phosphate <=> uracil + alpha-D-ribose 1-phosphate(2-)  (intracellular)
   Genes: udp

7. Uridine triphosphate pyrophosphohydrolase, EC 3.1.3.31, 3.1.4.1, 3.6.1.19, 3.6.1.23, 3.6.1.8, 3.6.1.9
   H(+) + diphosphate(3-) + UMP(2-) <=> UTP (3-) + H2O  (intracellular)
   Genes: CALAG_RS01090

8. UTP:RNA uridylyltransferase, EC 2.7.7.48, 2.7.7.52, 2.7.7.6
   diphosphate(3-) + A 3'-phosphopolynucleotide <=> UTP (3-) + A 3'-phosphopolynucleotide  (intracellular)
   Genes: CALAG_RS01765 or spt4 or CALAG_RS02375 or CALAG_RS02695 or CALAG_RS05450 or CALAG_RS05660 or CALAG_RS05935 or CALAG_RS05945 or CALAG_RS07330 or CALAG_RS07335 or rpoA1 or rpoA2 or CALAG_RS02260 or CALAG_RS06680

9. CTP:RNA cytidylyltransferase (DNA-directed), EC 2.7.7.48, 2.7.7.6
   A 3'-phosphopolynucleotide + CTP(3-) <=> diphosphate(3-) + A 3'-phosphopolynucleotide  (intracellular)
   Genes: CALAG_RS01765 or spt4 or CALAG_RS02375 or CALAG_RS02695 or CALAG_RS05450 or CALAG_RS05660 or CALAG_RS05935 or CALAG_RS05945 or CALAG_RS07330 or CALAG_RS07335 or rpoA1 or rpoA2 or CALAG_RS02260 or CALAG_RS06680

10. Deoxycytidine triphosphate:DNA deoxynucleotidyltransferase (DNA-directed), EC 2.7.7.7
   diphosphate(3-) + DNA <=> dCTP(3-) + DNA  (intracellular)
   Genes: CALAG_RS02395 or CALAG_RS03660 or CALAG_RS05330 or CALAG_RS05405

11. ATP:dCDP phosphotransferase, EC 2.7.4.6
   H(+) + ATP + dCDP <=> dCTP(3-) + ADP  (intracellular)
   Genes: ndk

12. dCTP aminohydrolase, EC 3.5.4.13, 3.5.4.14
   H(+) + H2O + dCTP(3-) <=> NH4(+) + dUTP(3-)  (intracellular)
   Genes: dcd

13. dUTP nucleotidohydrolase, EC 3.6.1.19, 3.6.1.23
   H2O + dUTP(3-) <=> H(+) + diphosphate(3-) + dUMP  (intracellular)
   Genes: CALAG_RS00095 or CALAG_RS01090

14. 5,10-methylenetetrahydrofolate,NADPH:dUMP C-methyltransferase, EC 2.1.1.148
   H(+) + (6R)-5,10-methylenetetrahydrofolate + dUMP + NADPH <=> dTMP + NADP(+) + (6S)-5,6,7,8-tetrahydrofolate  (intracellular)
   Genes: thyX

15. ATP:dTMP phosphotransferase, EC 2.7.4.12, 2.7.4.9
   dTDP + ADP <=> dTMP + ATP  (intracellular)
   Genes: tmk

16. Thymidylate 5'-phosphohydrolase, EC 3.1.3.35, 3.1.3.5
   H2O + dTMP <=> thymidine + phosphate  (intracellular)
   Genes: surE

17. NADPH:oxidized-thioredoxin oxidoreductase, EC 1.6.4.5, 1.8.1.9
   H(+) + thioredoxin disulfide + NADPH <=> thioredoxin + NADP(+)  (intracellular)
   Genes: trxB

18. 2'-Deoxyuridine 5'-diphosphate:oxidized-thioredoxin 2'-oxidoreductase, EC 1.17.4.1
   thioredoxin + UDP <=> thioredoxin disulfide + H2O + dUDP  (intracellular)
   Genes: CALAG_RS05960

19. ATP:dUDP phosphotransferase, EC 2.7.4.6
   H(+) + ATP + dUDP <=> dUTP(3-) + ADP  (intracellular)
   Genes: ndk

20. ATP:dUMP phosphotransferase, EC 2.7.4.14, 2.7.4.22, 2.7.4.25, 2.7.4.4, 2.7.4.9, 2.7.4.-
   dUDP + ADP <=> dUMP + ATP  (intracellular)
   Genes: tmk

21. 2'-Deoxycytidine diphosphate:oxidized-thioredoxin 2'-oxidoreductase, EC 1.17.4.1
   thioredoxin + CDP <=> thioredoxin disulfide + H2O + dCDP  (intracellular)
   Genes: CALAG_RS05960

22. ATP:dCMP phosphotransferase, EC 2.7.4.14, 2.7.4.25, 2.7.4.-
   dCDP + ADP <=> dCMP(2-) + ATP  (intracellular)
   Genes: cmk

23. 2'-Deoxycytidine 5'-monophosphate phosphohydrolase, EC 3.1.3.-, 3.1.3.5
   H2O + dCMP(2-) <=> 2'-deoxycytidine + phosphate  (intracellular)
   Genes: surE

24. dCDP nucleotidohydrolase, EC 3.6.1.12, 3.6.1.15, 3.6.1.19, 3.6.1.6, 3.6.1.9
   H2O + dCDP <=> H(+) + dCMP(2-) + phosphate  (intracellular)
   Genes: cmk

25. deoxythymidine triphosphate:DNA deoxynucleotidyltransferase (DNA-directed), EC 2.7.7.7
   diphosphate(3-) + DNA <=> dTTP(3-) + DNA  (intracellular)
   Genes: CALAG_RS02395 or CALAG_RS03660 or CALAG_RS05330 or CALAG_RS05405

26. ATP:dTDP phosphotransferase, EC 2.7.4.6
   H(+) + dTDP + ATP <=> dTTP(3-) + ADP  (intracellular)
   Genes: ndk

27. CTP aminohydrolase, EC 3.5.4.13
   H(+) + H2O + CTP(3-) <=> UTP (3-) + NH4(+)  (intracellular)
   Genes: dcd

28. UTP:ammonia ligase (ADP-forming), EC 6.3.4.2
   2 H(+) + CTP(3-) + ADP + phosphate <=> UTP (3-) + NH4(+) + ATP  (intracellular)
   Genes: CALAG_RS06840

29. ATP:UDP phosphotransferase, EC 2.7.4.6
   H(+) + UDP + ATP <=> UTP (3-) + ADP  (intracellular)
   Genes: ndk

30. UTP:L-glutamine amido-ligase (ADP-forming), EC 6.3.4.2
   2 H(+) + CTP(3-) + ADP + L-glutamate + phosphate <=> UTP (3-) + H2O + ATP + L-glutamine zwitterion  (intracellular)
   Genes: CALAG_RS06840

31. hydrogen-carbonate:L-glutamine amido-ligase (ADP-forming, carbamate-phosphorylating), EC 6.3.5.5
   H2O + 2 ATP + L-glutamine zwitterion + bicarbonate <=> 2 H(+) + carbamoyl phosphate(2-) + 2 ADP + L-glutamate + phosphate  (intracellular)
   Genes: carA or carB

32. carbamoyl-phosphate:L-aspartate carbamoyltransferase, EC 2.1.3.2
   H(+) + N-carbamoyl-L-aspartate(2-) + phosphate <=> carbamoyl phosphate(2-) + L-aspartate(1-)  (intracellular)
   Genes: pyrB or pyrI

33. (S)-dihydroorotate:fumarate oxidoreductase, EC 1.3.98.1
   orotate + succinate(2-) <=> (S)-dihydroorotate + fumarate(2-)  (intracellular)
   Genes: CALAG_RS02925

34. (S)-dihydroorotate amidohydrolase, EC 3.5.2.3
   H2O + (S)-dihydroorotate <=> H(+) + N-carbamoyl-L-aspartate(2-)  (intracellular)
   Genes: pyrC

35. (S)-dihydroorotate:quinone oxidoreductase, EC 1.3.5.2
   orotate + a quinol <=> a quinone + (S)-dihydroorotate  (intracellular)
   Genes: CALAG_RS02925

36. (S)-dihydroorotate:NAD+ oxidoreductase, EC 1.3.1.14, 1.3.3.2, 1.3.99.11
   H(+) + NADH(2-) + orotate <=> (S)-dihydroorotate + NAD(+)  (intracellular)
   Genes: CALAG_RS02925

37. ATP:CDP phosphotransferase, EC 2.7.4.3, 2.7.4.6
   H(+) + CDP + ATP <=> CTP(3-) + ADP  (intracellular)
   Genes: ndk

38. ATP:CMP phosphotransferase, EC 2.7.4.14, 2.7.4.25, 2.7.4.3
   CDP + ADP <=> ATP + CMP  (intracellular)
   Genes: cmk

39. Cytidine-5'-monophosphate phosphohydrolase, EC 3.1.3.1, 3.1.3.2, 3.1.3.5
   H2O + CMP <=> cytidine + phosphate  (intracellular)
   Genes: surE